CoA synthesis in Escherichia coli SE15
Subsystem of AGORA2 Escherichia coli SE15, a genome-scale metabolic model of Escherichia coli SE15, version 2.01. It holds 12 reactions and 10 genes.

1. 3-methyl-2-oxobutanoate hydroxymethyltransferase (MOHMT), EC 2.1.2.11
   3-methyl-2-oxobutanoate + H2O + 5,10-Methylenetetrahydrofolate => 2-Dehydropantoate + 5,6,7,8-Tetrahydrofolate  (cytosol)
   Genes: 431946.3.150.peg
   MetaNetX MNXR3626

2. 2-dehydropantoate 2-reductase (DPR), EC 1.1.1.169
   2-Dehydropantoate + H+ + NADPH => NADP+ + (R)-Pantoate  (cytosol)
   Genes: 431946.3.400.peg

3. pantothenate synthase (PANTS), EC 6.3.2.1
   beta-alanine + ATP + (R)-Pantoate => AMP + H+ + (R)-Pantothenate + Diphosphate  (cytosol)
   Genes: 431946.3.149.peg
   MetaNetX MNXR4088

4. Pantothenate Kinase (PNTK), EC 2.7.1.33
   ATP + (R)-Pantothenate => D-4-Phosphopantothenate + ADP + H+  (cytosol)
   Genes: 431946.3.3989_7.peg
   Rhea 16376; KEGG R03018; MetaNetX MNXR103050

5. Phosphopantothenate-Cysteine Ligase (PPNCL3), EC 6.3.2.-, 6.3.2.5
   D-4-Phosphopantothenate + ATP + L-cysteine => N-((R)-4-Phosphopantothenoyl)-L-cysteine + AMP + H+ + Diphosphate  (cytosol)
   Genes: ECSF_RS18460
   Rhea 25159; KEGG R04230; MetaNetX MNXR103120

6. Phosphopantothenoylcysteine Decarboxylase (PPCDC), EC 4.1.1.36
   N-((R)-4-Phosphopantothenoyl)-L-cysteine + H+ => CO2 + Pantetheine 4-phosphate  (cytosol)
   Genes: 431946.3.3622.peg
   Rhea 16796; KEGG R03269; MetaNetX MNXR103098

7. Phosphopantetheine Adenylyltransferase (Ec 2.7.7.3) (PTPAT)
   ATP + H+ + Pantetheine 4-phosphate => Dephospho-CoA + Diphosphate  (cytosol)
   Genes: 431946.3.3617_15.peg
   MetaNetX MNXR4514

8. Dephospho Coenzyme A Kinase (DPCOAK), EC 2.7.1.24
   ATP + Dephospho-CoA => ADP + CoA + H+  (cytosol)
   Genes: 431946.3.112_12.peg
   Rhea 18248; KEGG R00130; MetaNetX MNXR97762

9. ATP:Pantothenate 4-Phosphotransferase (r0578), EC 2.7.1.33
   ATP + pantetheine <=> ADP + H+ + Pantetheine 4-phosphate  (cytosol)
   Genes: 431946.3.3989_7.peg
   MetaNetX MNXR5843

10. (R)-4-Phosphopantothenate:L-Cysteine Ligase Ec:6.3.2.5 (r0671)
   D-4-Phosphopantothenate + CTP + L-cysteine => N-((R)-4-Phosphopantothenoyl)-L-cysteine + CMP + H+ + Diphosphate  (cytosol)
   Genes: 431946.3.3622.peg
   MetaNetX MNXR4400

11. acyl-carrier protein synthase (ACPS1), EC 2.7.8.7
   apoprotein + CoA => acyl carrier protein + H+ + adenosine 3,5-bismonophosphate(4-)  (cytosol)
   Genes: ECSF_RS12820
   MetaNetX MNXR81542

12. [acyl-carrier-protein] phosphodiesterase (ACPpds), EC 3.1.4.14
   acyl carrier protein + H2O => apoprotein + H+ + Pantetheine 4-phosphate  (cytosol)
   Genes: ECSF_RS01900
   MetaNetX MNXR81549

Genes: ECSF_RS12820, ECSF_RS01900, 431946.3.112_12.peg, 431946.3.400.peg, 431946.3.150.peg, 431946.3.149.peg, 431946.3.3989_7.peg, 431946.3.3622.peg, ECSF_RS18460, 431946.3.3617_15.peg